One subsystem of ModelinRefCondition_pgp184_6_9_12_15_c (bgoli/cbmpy-dev), a genome-scale metabolic model of an organism or community that the file does not name: 3 reactions.
The model file names no subsystems; reactions are grouped by the subsystem or pathway that their identifiers have in BiGG, VMH, KEGG or MetaCyc, so a group may be only a fragment of its pathway.

1. 2C-methyl-D-erythritol 2,4 cyclodiphosphate dehydratase
   NADPH + 2-C-methyl-D-erythritol 2,4-cyclodiphosphate → H2O + NADP+ + 1-hydroxy-2-methyl-2-(E)-butenyl 4-diphosphate  (cytosol)

2. 1-hydroxy-2-methyl-2-(E)-butenyl 4-diphosphate reductase (ipdp), EC 1.17.1.2
   H+ + NADPH + 1-hydroxy-2-methyl-2-(E)-butenyl 4-diphosphate → H2O + NADP+ + Isopentenyl diphosphate  (cytosol)

3. 1-hydroxy-2-methyl-2-(E)-butenyl 4-diphosphate reductase (dmpp), EC 1.17.1.2
   H+ + NADPH + 1-hydroxy-2-methyl-2-(E)-butenyl 4-diphosphate → H2O + NADP+ + Dimethylallyl diphosphate  (cytosol)

Subsystem: Terpenoid backbone biosynthesis